One subsystem of AGORA2 Enterococcus faecium E1578, a genome-scale metabolic model of Enterococcus faecium E1578, version 2.01: 5 reactions and 6 genes.

1. hydroxymethylpyrimidine kinase (ATP), EC 2.7.1.49
   4-Amino-5-hydroxymethyl-2-methylpyrimidine + ATP → 4-Amino-2-methyl-5-phosphomethylpyrimidine + ADP + H+  (cytosol)
   Genes: OIC_RS13770
   MetaNetX MNXR2985

2. phosphomethylpyrimidine kinase, EC 2.7.4.7
   4-Amino-2-methyl-5-phosphomethylpyrimidine + ATP → 2-Methyl-4-amino-5-hydroxymethylpyrimidine diphosphate + ADP  (cytosol)
   Genes: 1138900.3.1660_18.peg
   MetaNetX MNXR69768

3. tRNA uracil 4-sulfurtransferase
   Adenylyl-[ThiS protein] + S-sulfanylcysteine-[IscS protein] + NADPH ⇌ AMP + HS-[IscS protein] + NADP+ + Thiocarboxy-[ThiS protein]  (cytosol)
   Genes: 1138900.3.1946_15.peg

4. thiazole phosphate synthesis
   ATP + L-cysteine + 1-deoxy-D-xylulose 5-phosphate + L-tyrosine → 4-Hydroxy-benzyl alcohol + 4-Methyl-5-(2-phosphoethyl)-thiazole + L-alanine + AMP + CO2 + H2O + H+ + Diphosphate  (cytosol)
   Genes: unknown genes and (OIC_RS15285 or OIC_RS08305) and unknown genes
   MetaNetX MNXR69971

5. Thiamin Pyrophosphokinase (Ec 2.7.6.2)
   ATP + Thiamin → AMP + H+ + Thiamine diphosphate  (cytosol)
   Genes: OIC_RS17375
   KEGG R00619; MetaNetX MNXR104886

Subsystem: Thiamine metabolism